Synthesis and degradation of ketone bodies in Echinicola vietnamensis (strain DSM 17526 / LMG 23754 / KMM 6221)
Subsystem of Path2Models BMID000000142175, a genome-scale metabolic model of Echinicola vietnamensis (strain DSM 17526 / LMG 23754 / KMM 6221). It holds 3 reactions and 4 genes.
The model assigns no subsystems; reactions are grouped by the KEGG pathway of their KEGG reaction, so a group may be only a fragment of its pathway. Arrows are two-way because the pipeline did not curate directions.

1. succinyl-CoA:acetoacetate CoA-transferase, EC 2.8.3.5
   acetoacetate + succinyl-CoA(5-) <=> acetoacetyl-CoA(4-) + succinate(2-)  (intracellular)
   Genes: Echvi_3271 or Echvi_3272

2. Acetyl-CoA:acetyl-CoA C-acetyltransferase, EC 2.3.1.16, 2.3.1.9
   CoA + acetoacetyl-CoA(4-) <=> 2 acetyl-CoA(4-)  (intracellular)
   Genes: Echvi_3705

3. (S)-3-hydroxy-3-methylglutaryl-CoA acetoacetate-lyase (acetyl-CoA-forming), EC 4.1.3.4
   acetoacetate + acetyl-CoA(4-) <=> (3S)-3-hydroxy-3-methylglutaryl-CoA(5-)  (intracellular)
   Genes: Echvi_3855

Genes: Echvi_3705, Echvi_3855, Echvi_3271, Echvi_3272